Streptomycin biosynthesis in Lactiplantibacillus plantarum
Subsystem of Lactobacillus plantarum strain RI-208 (Tjmoutinho/Lactobacillus), a genome-scale metabolic model of Lactiplantibacillus plantarum. It holds 4 reactions and 5 genes.
The model file names no subsystems; reactions are grouped by the subsystem or pathway that their identifiers have in BiGG, VMH, KEGG or MetaCyc, so a group may be only a fragment of its pathway.

reaction | equation | compartment | EC | gene rule | PMID
rxn01997_c: dTDPglucose 4,6-hydro-lyase | dTDPglucose => H2O + dTDP-4-oxo-6-deoxy-D-glucose | cytosol | 4.2.1.46 | 1590_._364_._peg_._246 | -
rxn00883_c: 1D-myo-Inositol 3-phosphate phosphohydrolase | H2O + Inositol 3-phosphate => Phosphate + L-Inositol | cytosol | 3.1.3.25 | 1590_._364_._peg_._2307 | -
rxn01593_c: ATP:streptomycin 6-phosphotransferase | ATP + Streptomycin <=> ADP + Streptomycin 6-phosphate | cytosol | 2.7.1.72 | 1590_._364_._peg_._1347 or 1590_._364_._peg_._454 | -
rxn00216_c: ATP:D-glucose 6-phosphotransferase | ATP + D-Glucose <=> ADP + H+ + D-glucose-6-phosphate | cytosol | 2.7.1.1, 2.7.1.2 | 1590_._364_._peg_._1475 | -

Genes: 1590_._364_._peg_._246, 1590_._364_._peg_._2307, 1590_._364_._peg_._1347, 1590_._364_._peg_._454, 1590_._364_._peg_._1475